One subsystem of Lactobacillus plantarum strain Nizo2264 (Tjmoutinho/Lactobacillus), a genome-scale metabolic model of Lactiplantibacillus plantarum: 3 reactions and 5 genes.
The model file names no subsystems; reactions are grouped by the subsystem or pathway that their identifiers have in BiGG, VMH, KEGG or MetaCyc, so a group may be only a fragment of its pathway.

- ATP + Acetate ⇌ ADP + Acetylphosphate in the cytosol. ATP:acetate phosphotransferase (EC 2.7.2.1, 2.7.2.15), encoded by 1590_._238_._peg_._2743 or 1590_._238_._peg_._2820 or 1590_._238_._peg_._954.
- Phosphate + Acetyl-CoA ⇌ CoA + Acetylphosphate in the cytosol. acetyl-CoA:phosphate acetyltransferase (EC 2.3.1.8), encoded by 1590_._238_._peg_._2934.
- L-Arginine + Taurine ⇌ Ornithine + Taurocyamine in the cytosol. L-arginine:taurine amidinotransferase (EC 2.1.4.1), encoded by 1590_._238_._peg_._1498.

Genes: 1590_._238_._peg_._2743, 1590_._238_._peg_._2820, 1590_._238_._peg_._954, 1590_._238_._peg_._1498, 1590_._238_._peg_._2934

Subsystem: Taurine and hypotaurine metabolism